One subsystem of Streptococcus gordonii str. Challis substr. CH1 (cgj-tang/MAMBO_MCMC_run), a genome-scale metabolic model of Streptococcus gordonii str. Challis substr. CH1: 3 reactions and 3 genes.
The model file names no subsystems; reactions are grouped by the subsystem or pathway that their identifiers have in BiGG, VMH, KEGG or MetaCyc, so a group may be only a fragment of its pathway.

1. Acetyl-CoA ACP transacylase, EC 2.3.1.38
   acyl carrier protein + Acetyl-CoA ⇌ Acetyl-ACP + Coenzyme A  (cytosol)
   Genes: g.1638.peg.796 and g.1638.peg.104

2. beta-ketoacyl-ACP synthase, EC 2.3.1.41
   Acetyl-ACP + proton + Malonyl-[acyl-carrier protein] → acyl carrier protein + Acetoacetyl-ACP + carbon dioxide  (cytosol)
   Genes: g.1638.peg.796 and g.1638.peg.104

3. Malonyl-CoA-ACP transacylase, EC 2.3.1.85
   acyl carrier protein + Malonyl-CoA ⇌ Coenzyme A + Malonyl-[acyl-carrier protein]  (cytosol)
   Genes: g.1638.peg.336

Genes: g.1638.peg.796, g.1638.peg.104, g.1638.peg.336

Subsystem: Membrane Lipid Metabolism